One subsystem of Pseudomonas putida KT2440 (jmcamza/biotech-strains-gems), a genome-scale metabolic model of Pseudomonas putida KT2440: 6 reactions and 5 genes.
The model file names no subsystems; reactions are grouped by the subsystem or pathway that their identifiers have in BiGG, VMH, KEGG or MetaCyc, so a group may be only a fragment of its pathway.

- 3-(4-Hydroxyphenyl)pyruvate + O2 → CO2 + Homogentisate in the cytosol. 4 Hydroxyphenylpyruvateoxygen oxidoreductase (EC 1.13.11.27), encoded by NP_745571.1.
- O2 + Homogentisate → H+ + 4 Maleylacetoacetate in the cytosol. Homogentisateoxygen 1 2 oxidoreductase  decyclizing (EC 1.13.11.5), encoded by NP_746730.1.
- 4 Maleylacetoacetate → 4 Fumarylacetoacetate in the cytosol. Maleylacetoacetate isomerase (EC 5.2.1.2), encoded by NP_746728.1.
- H2O + 4 Fumarylacetoacetate → Acetoacetate + Fumarate + H+ in the cytosol. Fumarylacetoacetase (EC 3.7.1.2), encoded by NP_746729.1.
- 2-Hydroxyhepta-2-4-dienedioate ⇌ 2-Oxohept-3-ene-1,7-dioate in the cytosol. 2-hydroxyhepta-2,4-diene-1,7-dioate isomerase, encoded by NP_747254.1.
- H2O + 2-Oxohept-3-ene-1,7-dioate → 2,4-Dihydroxyhept-2-enedioate in the cytosol. 2-oxo-hept-3-ene-1,7-dioate hydratase (EC 4.2.1.-), no gene assigned.

Subsystem: Tyrosine metabolism